Entner-Doudoroff shunt in an organism or community that the file does not name
Subsystem of MGYG000318321.gff (ParkinsonLab/ChickenGIT_modeling), a genome-scale metabolic model of an organism or community that the file does not name. It holds 3 reactions and 3 genes.

reaction | equation | compartment | EC | gene rule | PMID
6-Phospho-D-gluconate hydro-lyase(2-dehydro-3-deoxy-6-phospho-D-gluconate-forming) | 6-Phospho-D-gluconate → H2O + 2-Keto-3-deoxy-6-phosphogluconate | cytosol | 4.2.1.12 | MGYG000318321_32_4883_3228 | -
D-4-Hydroxy-2-oxoglutarate glyoxylate-lyase | (2R)-2-hydroxy-4-oxopentanedioate ⇌ Pyruvate + Glyoxalate | cytosol | 4.1.1.112, 4.1.1.3, 7.2.4.2 | MGYG000318321_5_2739_4025 and MGYG000318321_5_4114_5436 | -
6-Phospho-D-gluconate hydro-lyase(2-dehydro-3-deoxy-6-phospho-D-gluconate-forming) | 6-Phospho-D-gluconate → H2O + 2-Dehydro-3-deoxy-D-galactonate 6-phosphate | cytosol | 4.2.1.12 | MGYG000318321_32_4883_3228 | -